One subsystem of Lactobacillus delbrueckii subsp. lactis strain CNRZ700 (Tjmoutinho/Lactobacillus), a genome-scale metabolic model of Lactobacillus delbrueckii subsp. lactis: 3 reactions and 2 genes.
The model file names no subsystems; reactions are grouped by the subsystem or pathway that their identifiers have in BiGG, VMH, KEGG or MetaCyc, so a group may be only a fragment of its pathway.

1. 4-hydroxy-5-phenyltetrahydro-1,3-oxazin-2-one:NAD+ oxidoreductase, EC 1.1.1.1
   NAD + 4-Hydroxy-5-phenyltetrahydro-1,3-oxazin-2-one <=> NADH + H+ + 5-Phenyl-1,3-oxazinane-2,4-dione  (cytosol)
   Genes: 29397_._10_._peg_._1741 or 29397_._10_._peg_._1838

2. alcophosphamide:NAD+ oxidoreductase, EC 1.1.1.1
   NADH + H+ + Aldophosphamide <=> NAD + Alcophosphamide  (cytosol)
   Genes: 29397_._10_._peg_._1741 or 29397_._10_._peg_._1838

3. 2-phenyl-1,3-propanediol monocarbamate:NAD+ oxidoreductase, EC 1.1.1.1
   NAD + 2-Phenyl-1,3-propanediol monocarbamate <=> NADH + H+ + 3-Carbamoyl-2-phenylpropionaldehyde  (cytosol)
   Genes: 29397_._10_._peg_._1741 or 29397_._10_._peg_._1838

Genes: 29397_._10_._peg_._1741, 29397_._10_._peg_._1838

Subsystem: Drug metabolism - cytochrome P450